One subsystem of modelColonErrors (franciscozorrilla/Chalmers-iGEM2018), a genome-scale metabolic model of an organism or community that the file does not name: 75 reactions.

reaction | equation | compartment | EC | gene rule | PMID
HMR_7373 | H2O + keratan sulfate I → 6-deoxy-L-galactose + keratan sulfate I, degradation product 1 | extracellular | 3.2.1.51 | - | -
HMR_7375 | H2O + keratan sulfate I → 6-deoxy-L-galactose + keratan sulfate I, degradation product 1 | lysosome | 3.2.1.51 | - | -
HMR_7376 | H2O + keratan sulfate I, degradation product 1 → [protein]-L-asparagine + keratan sulfate I, degradation product 2 | lysosome | 3.5.1.26 | - | -
HMR_7377 | H2O + keratan sulfate I, degradation product 2 → keratan sulfate I, degradation product 3 + N-acetylglucosamine | lysosome | 3.2.1.96 | - | -
HMR_7378 | H2O + keratan sulfate I, degradation product 3 → keratan sulfate I, degradation product 4 + N-acetylneuraminate | lysosome | 3.1.6.4, 3.2.1.18, 3.2.1.23, 3.4.16.5 | - | -
HMR_7379 | H2O + keratan sulfate I, degradation product 4 → keratan sulfate I, degradation product 5 + sulfate | lysosome | 3.1.6.4, 3.2.1.18, 3.2.1.23, 3.4.16.5 | - | -
HMR_7380 | 2 H2O + keratan sulfate I, degradation product 5 → 2 galactose + keratan sulfate I, degradation product 6 | lysosome | 3.1.6.4, 3.2.1.18, 3.2.1.23, 3.4.16.5 | - | -
HMR_7381 | H2O + keratan sulfate I, degradation product 6 → keratan sulfate I, degradation product 7 + sulfate | lysosome | 3.1.6.14 | - | -
HMR_7383 | 2 H2O + keratan sulfate I, degradation product 7 → keratan sulfate I, degradation product 8 + 2 N-acetylglucosamine | lysosome | 3.2.1.52 | - | -
HMR_7384 | H2O + keratan sulfate I, degradation product 8 → galactose + keratan sulfate I, degradation product 9 | lysosome | 3.1.6.4, 3.2.1.18, 3.2.1.23, 3.4.16.5 | - | -
HMR_7385 | H2O + keratan sulfate I, degradation product 9 → keratan sulfate I, degradation product 10 + sulfate | lysosome | 3.1.6.14 | - | -
HMR_7386 | H2O + keratan sulfate I, degradation product 10 → keratan sulfate I, degradation product 11 + N-acetylglucosamine | lysosome | 3.2.1.52 | - | -
HMR_7388 | H2O + keratan sulfate I, degradation product 11 → galactose + keratan sulfate I, degradation product 12 | lysosome | 3.1.6.4, 3.2.1.18, 3.2.1.23, 3.4.16.5 | - | -
HMR_7389 | H2O + keratan sulfate I, degradation product 12 → keratan sulfate I, degradation product 13 + sulfate | lysosome | 3.1.6.14 | - | -
HMR_7390 | H2O + keratan sulfate I, degradation product 13 → keratan sulfate I, degradation product 14 + N-acetylglucosamine | lysosome | 3.2.1.52 | - | -
HMR_7392 | H2O + keratan sulfate I, degradation product 14 → galactose + keratan sulfate I, degradation product 15 | lysosome | 3.1.6.4, 3.2.1.18, 3.2.1.23, 3.4.16.5 | - | -
HMR_7393 | H2O + keratan sulfate I, degradation product 15 → keratan sulfate I, degradation product 16 + sulfate | lysosome | 3.1.6.14 | - | -
HMR_7394 | H2O + keratan sulfate I, degradation product 16 → keratan sulfate I, degradation product 17 + N-acetylglucosamine | lysosome | 3.2.1.52 | - | -
HMR_7396 | H2O + keratan sulfate I, degradation product 17 → galactose + keratan sulfate I, degradation product 18 | lysosome | 3.1.6.4, 3.2.1.18, 3.2.1.23, 3.4.16.5 | - | -
HMR_7397 | H2O + keratan sulfate I, degradation product 18 → keratan sulfate I, degradation product 19 + sulfate | lysosome | 3.1.6.14 | - | -
HMR_7399 | H2O + keratan sulfate I, degradation product 19 → keratan sulfate I, degradation product 20 + N-acetylglucosamine | lysosome | 3.2.1.52 | - | -
HMR_7400 | H2O + keratan sulfate I, degradation product 20 → galactose + keratan sulfate I, degradation product 21 | lysosome | 3.1.6.4, 3.2.1.18, 3.2.1.23, 3.4.16.5 | - | -
HMR_7401 | H2O + keratan sulfate I, degradation product 21 → keratan sulfate I, degradation product 22 + sulfate | lysosome | 3.1.6.14 | - | -
HMR_7402 | H2O + keratan sulfate I, degradation product 22 → keratan sulfate I, degradation product 23 + N-acetylglucosamine | lysosome | 3.2.1.52 | - | -
HMR_7404 | H2O + keratan sulfate I, degradation product 23 → galactose + keratan sulfate I, degradation product 24 | lysosome | 3.1.6.4, 3.2.1.18, 3.2.1.23, 3.4.16.5 | - | -
HMR_7405 | H2O + keratan sulfate I, degradation product 24 → keratan sulfate I, degradation product 25 + sulfate | lysosome | 3.1.6.14 | - | -
HMR_7406 | H2O + keratan sulfate I, degradation product 25 → keratan sulfate I, degradation product 26 + N-acetylglucosamine | lysosome | 3.2.1.52 | - | -
HMR_7408 | H2O + keratan sulfate I, degradation product 26 → galactose + keratan sulfate I, degradation product 27 | lysosome | 3.1.6.4, 3.2.1.18, 3.2.1.23, 3.4.16.5 | - | -
HMR_7409 | H2O + keratan sulfate I, degradation product 27 → keratan sulfate I, degradation product 28 + sulfate | lysosome | 3.1.6.14 | - | -
HMR_7410 | H2O + keratan sulfate I, degradation product 28 → keratan sulfate I, degradation product 29 + N-acetylglucosamine | lysosome | 3.2.1.52 | - | -
HMR_7412 | H2O + keratan sulfate I, degradation product 29 → galactose + keratan sulfate I, degradation product 30 | lysosome | 3.1.6.4, 3.2.1.18, 3.2.1.23, 3.4.16.5 | - | -
HMR_7413 | H2O + keratan sulfate I, degradation product 30 → keratan sulfate I, degradation product 31 + sulfate | lysosome | 3.1.6.14 | - | -
HMR_7414 | H2O + keratan sulfate I, degradation product 31 → keratan sulfate I, degradation product 32 + N-acetylglucosamine | lysosome | 3.2.1.52 | - | -
HMR_7416 | H2O + keratan sulfate I, degradation product 32 → galactose + keratan sulfate I, degradation product 33 | lysosome | 3.1.6.4, 3.2.1.18, 3.2.1.23, 3.4.16.5 | - | -
HMR_7417 | H2O + keratan sulfate I, degradation product 33 → keratan sulfate I, degradation product 34 + sulfate | lysosome | 3.1.6.14 | - | -
HMR_7419 | H2O + keratan sulfate I, degradation product 34 → keratan sulfate I, degradation product 35 + N-acetylglucosamine | lysosome | 3.2.1.52 | - | -
HMR_7420 | H2O + keratan sulfate I, degradation product 35 → galactose + keratan sulfate I, degradation product 36 | lysosome | 3.1.6.4, 3.2.1.18, 3.2.1.23, 3.4.16.5 | - | -
HMR_7421 | H2O + keratan sulfate I, degradation product 36 → keratan sulfate I, degradation product 37 + sulfate | lysosome | 3.1.6.14 | - | -
HMR_7422 | H2O + keratan sulfate I, degradation product 37 → keratan sulfate I, degradation product 38 + N-acetylglucosamine | lysosome | 3.2.1.52 | - | -
HMR_7424 | H2O + keratan sulfate I, degradation product 38 → galactose + keratan sulfate I, degradation product 39 | lysosome | 3.1.6.4, 3.2.1.18, 3.2.1.23, 3.4.16.5 | - | -
HMR_7425 | H2O + keratan sulfate I, degradation product 39 → keratan sulfate I, degradation product 40 + N-acetylglucosamine | lysosome | 3.2.1.52 | - | -
HMR_7426 | H2O + keratan sulfate I, degradation product 40 → galactose + keratan sulfate I, degradation product 41 | lysosome | 3.1.6.4, 3.2.1.18, 3.2.1.23, 3.4.16.5 | - | -
HMR_7427 | H2O + keratan sulfate I, degradation product 41 → (alpha-D-mannosyl)2-beta-D-mannosyl-N-acetylglucosamine + N-acetylglucosamine | lysosome | 3.2.1.52 | - | -
HMR_7423 | 2 H2O + keratan sulfate I, degradation product 36 → keratan sulfate I, degradation product 38 + N-acetylglucosamine + sulfate | lysosome | 3.2.1.52 | - | -
HMR_7418 | 2 H2O + keratan sulfate I, degradation product 33 → keratan sulfate I, degradation product 35 + N-acetylglucosamine + sulfate | lysosome | 3.2.1.52 | - | -
HMR_7415 | 2 H2O + keratan sulfate I, degradation product 30 → keratan sulfate I, degradation product 32 + N-acetylglucosamine + sulfate | lysosome | 3.2.1.52 | - | -
HMR_7411 | 2 H2O + keratan sulfate I, degradation product 27 → keratan sulfate I, degradation product 29 + N-acetylglucosamine + sulfate | lysosome | 3.2.1.52 | - | -
HMR_7407 | 2 H2O + keratan sulfate I, degradation product 24 → keratan sulfate I, degradation product 26 + N-acetylglucosamine + sulfate | lysosome | 3.2.1.52 | - | -
HMR_7403 | 2 H2O + keratan sulfate I, degradation product 21 → keratan sulfate I, degradation product 23 + N-acetylglucosamine + sulfate | lysosome | 3.2.1.52 | - | -
HMR_7398 | 2 H2O + keratan sulfate I, degradation product 18 → keratan sulfate I, degradation product 20 + N-acetylglucosamine + sulfate | lysosome | 3.2.1.52 | - | -
HMR_7395 | 2 H2O + keratan sulfate I, degradation product 15 → keratan sulfate I, degradation product 17 + N-acetylglucosamine + sulfate | lysosome | 3.2.1.52 | - | -
HMR_7391 | 2 H2O + keratan sulfate I, degradation product 12 → keratan sulfate I, degradation product 14 + N-acetylglucosamine + sulfate | lysosome | 3.2.1.52 | - | -
HMR_7387 | 2 H2O + keratan sulfate I, degradation product 9 → keratan sulfate I, degradation product 11 + N-acetylglucosamine + sulfate | lysosome | 3.2.1.52 | - | -
HMR_7382 | 3 H2O + keratan sulfate I, degradation product 6 → keratan sulfate I, degradation product 8 + 2 N-acetylglucosamine + sulfate | lysosome | 3.2.1.52 | - | -
HMR_7455 | H2O + keratan sulfate II (core 2-linked) → keratan sulfate II (core 2-linked), degradation product 1 + N-acetylneuraminate | lysosome | 3.1.6.4, 3.2.1.18, 3.2.1.23, 3.4.16.5 | - | -
HMR_7456 | H2O + keratan sulfate II (core 2-linked), degradation product 1 → keratan sulfate II (core 2-linked), degradation product 2 + sulfate | lysosome | 3.1.6.4, 3.2.1.18, 3.2.1.23, 3.4.16.5 | - | -
HMR_7457 | 2 H2O + keratan sulfate II (core 2-linked), degradation product 2 → 2 galactose + keratan sulfate II (core 2-linked), degradation product 3 | lysosome | 3.1.6.4, 3.2.1.18, 3.2.1.23, 3.4.16.5 | - | -
HMR_7458 | H2O + keratan sulfate II (core 2-linked), degradation product 3 → keratan sulfate II (core 2-linked), degradation product 4 + sulfate | lysosome | 3.1.6.14 | - | -
HMR_7460 | H2O + keratan sulfate II (core 2-linked), degradation product 4 → keratan sulfate II (core 2-linked), degradation product 5 + N-acetylglucosamine | lysosome | 3.2.1.52 | - | -
HMR_7461 | H2O + keratan sulfate II (core 2-linked), degradation product 5 → galactose + keratan sulfate II (core 2-linked), degradation product 6 | lysosome | 3.1.6.4, 3.2.1.18, 3.2.1.23, 3.4.16.5 | - | -
HMR_7462 | 2 H2O + keratan sulfate II (core 2-linked), degradation product 6 → keratan sulfate II (core 2-linked), degradation product 8 + N-acetylglucosamine + sulfate | lysosome | 3.2.1.52 | - | -
HMR_7465 | H2O + keratan sulfate II (core 2-linked), degradation product 8 → galactose + keratan sulfate II (core 2-linked), degradation product 9 | lysosome | 3.1.6.4, 3.2.1.18, 3.2.1.23, 3.4.16.5 | - | -
HMR_7466 | H2O + keratan sulfate II (core 2-linked), degradation product 9 → F1alpha + N-acetylglucosamine | lysosome | 3.2.1.52 | - | -
HMR_7467 | F1alpha + H2O → core 6 + galactose | lysosome | 3.1.6.4, 3.2.1.18, 3.2.1.23, 3.4.16.5 | - | -
HMR_7468 | core 6 + H2O → N-acetylglucosamine + Tn-antigen | lysosome | - | - | -
Alpha-N-Acetylgalactosaminidase | Tn-antigen + UDP → [protein]-L-serine + UDP-N-acetyl-D-galactosamine | lysosome | 3.2.1.49 | - | -
HMR_7463 | H2O + keratan sulfate II (core 2-linked), degradation product 6 → keratan sulfate II (core 2-linked), degradation product 7 + sulfate | lysosome | 3.1.6.14 | - | -
HMR_7464 | H2O + keratan sulfate II (core 2-linked), degradation product 7 → keratan sulfate II (core 2-linked), degradation product 8 + N-acetylglucosamine | lysosome | 3.2.1.52 | - | -
HMR_7459 | 2 H2O + keratan sulfate II (core 2-linked), degradation product 3 → keratan sulfate II (core 2-linked), degradation product 5 + N-acetylglucosamine + sulfate | lysosome | 3.2.1.52 | - | -
HMR_7484 | H2O + keratan sulfate II (core 4-linked) → keratan sulfate II (core 4-linked), degradation product 1 + N-acetylneuraminate | lysosome | 3.1.6.4, 3.2.1.18, 3.2.1.23, 3.4.16.5 | - | -
HMR_7485 | H2O + keratan sulfate II (core 4-linked), degradation product 1 → keratan sulfate II (core 4-linked), degradation product 2 + sulfate | lysosome | 3.1.6.4, 3.2.1.18, 3.2.1.23, 3.4.16.5 | - | -
HMR_7486 | 2 H2O + keratan sulfate II (core 4-linked), degradation product 2 → 2 galactose + keratan sulfate II (core 4-linked), degradation product 3 | lysosome | 3.1.6.4, 3.2.1.18, 3.2.1.23, 3.4.16.5 | - | -
HMR_7487 | H2O + keratan sulfate II (core 4-linked), degradation product 3 → keratan sulfate II (core 4-linked), degradation product 4 + sulfate | lysosome | 3.1.6.14 | - | -
HMR_7489 | 2 H2O + keratan sulfate II (core 4-linked), degradation product 4 → keratan sulfate II (core 2-linked), degradation product 5 + 2 N-acetylglucosamine | lysosome | 3.2.1.52 | - | -
HMR_7488 | 3 H2O + keratan sulfate II (core 4-linked), degradation product 3 → keratan sulfate II (core 2-linked), degradation product 5 + 2 N-acetylglucosamine + sulfate | lysosome | 3.2.1.52 | - | -

Subsystem: Keratan sulfate degradation